Model Exported from COBRA Toolbox (emilpaulitz/PCM): MetaCyc:L-lysine biosynthesis VI
Organism: Arabidopsis thaliana
7 reactions and 12 genes.

- Adenosine 5-triphosphate + Aspartate -> Adenosine 5-diphosphate + Aspartyl-4-phosphate in the chloroplast. ATP:L-aspartate 4-phosphotransferase (EC 2.7.2.4), encoded by LOC4334794 or LOC4342980 or LOC4345328 or LOC4346642 or lcl_NC_029256.1_prot_XP_015650977.1_5398 or lcl_NC_029258.1_prot_XP_015633062.1_5069 or lcl_NC_029262.1_prot_XP_015648002.1_1235 or lcl_NC_029262.1_prot_XP_015648003.1_1234.
- NADP+ + Orthophosphate + Aspartate 4-semialdehyde <-> NADPH + H+, proton + Aspartyl-4-phosphate in the chloroplast. L-Aspartate-4-semialdehyde:NADP+ oxidoreductase (phosphorylating) (EC 1.2.1.11), no gene assigned.
- alpha-Ketoglutarate, 2-Oxoglutarate + Diaminopimelate <-> H2O, water + Glutamate + H+, proton + 2,3,4,5-Tetrahydrodipicolinate in the chloroplast. LL-2,6-diaminoheptanedioate:2-oxoglutarate aminotransferase (EC 2.6.1.83), encoded by LOC4332563 or lcl_NC_029258.1_prot_XP_015631441.1_1973.
- H2O, water + Glutamate + H+, proton + 2,3,4,5-Tetrahydrodipicolinate -> alpha-Ketoglutarate, 2-Oxoglutarate + Diaminopimelate in the chloroplast. DAP aminotransferase (EC 2.6.1.83), encoded by LOC4332563 or lcl_NC_029258.1_prot_XP_015631441.1_1973.
- Diaminopimelate <-> meso-Diaminopimelate in the chloroplast. LL-2,6-Diaminoheptanedioate 2-epimerase (EC 5.1.1.7), encoded by LOC4352558.
- H+, proton + meso-Diaminopimelate -> CO2, carbon dioxide + Lysine in the chloroplast. DAP decarboxylase (EC 4.1.1.20), encoded by LOC4329234.
- Pyruvate + Aspartate 4-semialdehyde -> H2O, water + H+, proton + (2S,4S)-4-Hydroxy-2,3,4,5-tetrahydrodipicolinate in the chloroplast. Tetrahydrodipicolinate synthase (EC 4.3.3.7), no gene assigned.